SRR9274765.asm1 (Gibbons-Lab/2021_microbiome_course_data): Transport, extracellular
Organism: an organism or community that the file does not name
38 reactions and 28 genes.
The model file names no subsystems; reactions are grouped by the subsystem or pathway that their identifiers have in BiGG, VMH, KEGG or MetaCyc, so a group may be only a fragment of its pathway.

reaction | equation | compartment | EC | gene rule | PMID
ACALDt: Acetaldehyde reversible transport | Acetaldehyde [extracellular space] <-> Acetaldehyde [cytosol] | several | - | none (spontaneous) | -
ALAt2r: L alanine reversible transport via proton symport | L-Alanine [extracellular space] + H+ [extracellular space] -> L-Alanine [cytosol] + H+ [cytosol] | several | - | k141_149_75 | -
ALAt4: Alanine-Sodium symporter | L-Alanine [extracellular space] + Sodium [extracellular space] -> L-Alanine [cytosol] + Sodium [cytosol] | several | - | k141_13_50 or k141_149_75 or k141_154_28 | -
ARGt2r: L arganine reversible transport via proton symport | L-Arginine [extracellular space] + H+ [extracellular space] -> L-Arginine [cytosol] + H+ [cytosol] | several | - | k141_13_50 | -
ARGt5r: ARGtiDF | L-Arginine [extracellular space] <-> L-Arginine [cytosol] | several | - | k141_13_50 | -
ASNt4: L-asparagine transport in via sodium symport | L-Asparagine [extracellular space] + Sodium [extracellular space] -> L-Asparagine [cytosol] + Sodium [cytosol] | several | - | k141_154_28 | -
BZt: Benzoate transport (diffusion) | Benzoate [extracellular space] <-> Benzoate [cytosol] | several | - | none (spontaneous) | -
CAATPS | ATP [cytosol] + 2 Calcium [cytosol] + H2O [cytosol] -> ADP [cytosol] + 2 Calcium [extracellular space] + H+ [extracellular space] + Phosphate [cytosol] | several | - | k141_148_54 | -
CO2t: CO2 transporter via diffusion | CO2 [extracellular space] <-> CO2 [cytosol] | several | - | none (spontaneous) | -
DRIBabc: Deoxyribose transport via ABC system | ATP [cytosol] + Deoxyribose [extracellular space] + H2O [cytosol] -> ADP [cytosol] + Deoxyribose [cytosol] + H+ [cytosol] + Phosphate [cytosol] | several | - | k141_179_29 | -
D_LACt2: D lactate transport via proton symport | H+ [extracellular space] + D-Lactate [extracellular space] -> H+ [cytosol] + D-Lactate [cytosol] | several | - | k141_151_31 | -
FE2t: Iron  II  transport | Fe2+ [extracellular space] -> Fe2+ [cytosol] | several | - | k141_143_10 or k141_143_183 or k141_151_41 or k141_180_1 or k141_80_55 | -
GLCt2: D-glucose transport in via proton symport | D-Glucose [extracellular space] + H+ [extracellular space] -> D-Glucose [cytosol] + H+ [cytosol] | several | - | k141_160_92 or k141_23_4 | -
GLYCLTt: Glycolate transport via diffusion | Glycolate [extracellular space] <-> Glycolate [cytosol] | several | - | - | -
GLYCLTt2r: Glycolate transport via proton symport, reversible | Glycolate [extracellular space] + H+ [extracellular space] -> Glycolate [cytosol] + H+ [cytosol] | several | - | k141_151_31 | -
GLYt2r: Glycine reversible transport via proton symport | Glycine [extracellular space] + H+ [extracellular space] -> Glycine [cytosol] + H+ [cytosol] | several | - | k141_149_75 | -
GLYt4: Glycine transport via sodium symport | Glycine [extracellular space] + Sodium [extracellular space] -> Glycine [cytosol] + Sodium [cytosol] | several | - | k141_154_28 | -
GUAt: Guanine transport | Guanine [extracellular space] <-> Guanine [cytosol] | several | - | k141_80_2 | -
H2Ot: H2O transport via diffusion | H2O [extracellular space] <-> H2O [cytosol] | several | - | k141_15_26 or k141_160_92 (can also be spontaneous) | -
Kt2r: Potassium reversible transport  via proton symport | H+ [extracellular space] + Potassium [extracellular space] -> H+ [cytosol] + Potassium [cytosol] | several | - | k141_95_11 or (k141_95_10 and k141_95_11) | -
LCTSt: Lactose transport via proton symport | H+ [extracellular space] + Lactose [extracellular space] -> H+ [cytosol] + Lactose [cytosol] | several | - | - | -
LYSt5r: LYStiDF | L-Lysine [extracellular space] <-> L-Lysine [cytosol] | several | - | k141_13_50 | -
L_LACt2r: L lactate reversible transport via proton symport | H+ [extracellular space] + L-Lactate [extracellular space] -> H+ [cytosol] + L-Lactate [cytosol] | several | - | k141_151_31 | -
NAt: Sodium transport (uniport) | Sodium [extracellular space] -> Sodium [cytosol] | several | - | k141_15_26 or k141_160_92 | -
NAt3_1: Sodium proton antiporter  HNA is 11 | H+ [extracellular space] + Sodium [cytosol] -> H+ [cytosol] + Sodium [extracellular space] | several | - | k141_133_60 or k141_163_11 or k141_3_13 or k141_5_13 | -
NH4t: Ammonia reversible transport | Ammonium [extracellular space] <-> Ammonium [cytosol] | several | - | k141_128_21 | -
NOt: NO transport (diffusion) | Nitric oxide [extracellular space] <-> Nitric oxide [cytosol] | several | - | - | -
OCDCEAt: Octadecenoate  n C181  transport in via uniport | Octadecenoate (n-C18:1) [extracellular space] <-> Octadecenoate (n-C18:1) [cytosol] | several | - | - | -
ORNt: Ornithine transport via diffusion | Ornithine [extracellular space] <-> Ornithine [cytosol] | several | - | k141_13_50 | -
PHEMEt: Heme transport | Protoheme [extracellular space] <-> Protoheme [cytosol] | several | - | - | -
PIt2r: Phosphate reversible transport via symport | H+ [extracellular space] + Phosphate [extracellular space] -> H+ [cytosol] + Phosphate [cytosol] | several | - | k141_151_36 | -
PROt4: Na+/Proline-L symporter | Sodium [extracellular space] + L-Proline [extracellular space] -> Sodium [cytosol] + L-Proline [cytosol] | several | - | k141_180_43 | -
SPMDt3i: Spermidine transport in via proton antiport | H+ [extracellular space] + Spermidine [cytosol] -> H+ [cytosol] + Spermidine [extracellular space] | several | - | k141_23_4 | -
SUCCt2r: Succinate transport via proton symport | H+ [extracellular space] + Succinate [extracellular space] -> H+ [cytosol] + Succinate [cytosol] | several | - | k141_15_24 | -
THYMt: Thymine reversible transport via facilated diffusion | Thymine [extracellular space] <-> Thymine [cytosol] | several | - | k141_80_2 | -
URAt: Uracil transport via facilated diffusion | Uracil [extracellular space] <-> Uracil [cytosol] | several | - | k141_80_2 or k141_81_21 | -
UREAt: Urea transport via facilitate diffusion | Urea [extracellular space] <-> Urea [cytosol] | several | - | k141_15_26 or k141_160_92 | -
XYLt: D xylose reversible transport | D-Xylose [extracellular space] <-> D-Xylose [cytosol] | several | - | k141_22_7 or k141_66_28 | -

Genes: k141_149_75, k141_13_50, k141_154_28, k141_148_54, k141_179_29, k141_151_31, k141_143_10, k141_143_183, k141_151_41, k141_180_1, k141_80_55, k141_160_92, k141_23_4, k141_80_2, k141_15_26, k141_95_11, k141_95_10, k141_133_60, k141_163_11, k141_3_13, k141_5_13, k141_128_21, k141_151_36, k141_180_43, k141_15_24, k141_81_21, k141_22_7, k141_66_28